One subsystem of reduced_model_S34 (LewisLabUCSD/iCHO3K), a genome-scale metabolic model of an organism or community that the file does not name: 40 reactions and 46 genes.

1. Arachidonate 5-lipoxygenase, EC 1.13.11.34
   5-hydroperoxy-6-trans-8,11,14-cis-eicosatetraenoate => h2o + leukotriene a4 cytosol  (cytosol)
   Genes: Alox5

2. Leukotriene A-4 hydrolase, EC 3.3.2.6
   h2o + leukotriene a4 cytosol => 5,12-dihydroxy-6,8,10,14-eicosatetraenoic acid  (cytosol)
   Genes: Lta4h

3. GapFill-R03866
   proton + o2 + nicotinamide adenine dinucleotide phosphate - reduced + 5,12-dihydroxy-6,8,10,14-eicosatetraenoic acid <=> h2o + nicotinamide adenine dinucleotide phosphate + w-hydroxyl leukotriene b4  (cytosol)
   Genes: LOC100755384 or LOC100761725 or LOC100773031 or LOC100773326 or LOC100774306 or LOC100774594

4. Alcohol Dehydrogenase
   nicotinamide adenine dinucleotide + w-hydroxyl leukotriene b4 <=> proton + nicotinamide adenine dinucleotide - reduced + 20-oxo-leukotriene b4  (cytosol)
   Genes: Adhfe1 or LOC100767061 or Adh7 or Adh5 or LOC100767633

5. RE3012
   h2o + nicotinamide adenine dinucleotide + 20-oxo-leukotriene b4 <=> 2 proton + nicotinamide adenine dinucleotide - reduced + w-carboxy leukotriene b4  (cytosol)
   Genes: Aldh9a1 or LOC100757371

6. RE3597
   proton + nicotinamide adenine dinucleotide phosphate - reduced + w-carboxy leukotriene b4 <=> nicotinamide adenine dinucleotide phosphate + 20-cooh-10,11-dihydro-ltb4  (cytosol)

7. RE3437
   10,11-dihydro-20-trihydroxy-leukotriene b4 <=> proton + h2o + 20-cooh-10,11-dihydro-ltb4  (cytosol)

8. RE3010
   nicotinamide adenine dinucleotide + 5,12-dihydroxy-6,8,10,14-eicosatetraenoic acid <=> proton + nicotinamide adenine dinucleotide - reduced + 12-oxo-leukotriene b4  (cytosol)
   Genes: Chcr2 or LOC100752270 or Chcr1 or Cbr3

9. RE3430
   proton + nicotinamide adenine dinucleotide phosphate - reduced + 12-oxo-leukotriene b4 <=> nicotinamide adenine dinucleotide phosphate + 10,11-dihydro-12-oxo-ltb4  (cytosol)

10. RE3432
   proton + nicotinamide adenine dinucleotide phosphate - reduced + 10,11-dihydro-12-oxo-ltb4 <=> nicotinamide adenine dinucleotide phosphate + 10,11-dihydro-leukotriene b4  (cytosol)
   Genes: Chcr2 or LOC100752270 or Chcr1 or Cbr3

11. RE3431
   10,11-dihydro-leukotriene b4 <=> 10,11-dihydro-12-epi-leukotriene b4  (cytosol)

12. RE3434
   proton + o2 + nicotinamide adenine dinucleotide phosphate - reduced + 10,11-dihydro-12-epi-leukotriene b4 => h2o + nicotinamide adenine dinucleotide phosphate + 20-oh-10,11-dihydro-leukotriene b4  (cytosol)

13. RE3436
   proton + o2 + nicotinamide adenine dinucleotide phosphate - reduced + 20-oh-10,11-dihydro-leukotriene b4 => h2o + nicotinamide adenine dinucleotide phosphate + 10,11-dihydro-20-dihydroxy-ltb4  (cytosol)

14. RE3435
   proton + o2 + nicotinamide adenine dinucleotide phosphate - reduced + 10,11-dihydro-20-dihydroxy-ltb4 => h2o + nicotinamide adenine dinucleotide phosphate + 10,11-dihydro-20-trihydroxy-leukotriene b4  (cytosol)

15. Carbonyl Reductase (NADPH)
   nicotinamide adenine dinucleotide phosphate + 10,11-dihydro-12-epi-leukotriene b4 <=> proton + nicotinamide adenine dinucleotide phosphate - reduced + 10,11-dihydro-12-oxo-ltb4  (cytosol)
   Genes: LOC100771290 or Cbr3

16. NADP-Dependent Leukotriene B4 12-Hydroxydehydrogenase
   nicotinamide adenine dinucleotide phosphate + 5,12-dihydroxy-6,8,10,14-eicosatetraenoic acid => proton + nicotinamide adenine dinucleotide phosphate - reduced + 12-oxo-leukotriene b4  (cytosol)
   Genes: Ptgr1

17. Leukotriene C4 synthase, EC 4.4.1.20
   reduced glutathione + leukotriene a4 cytosol => leukotriene c4 er  (endoplasmic reticulum)
   Genes: Mgst2 or Mgst3 or Mgst1

18. Gamma-glutamyltransferase 5, EC 3.4.19.14
   h2o + leukotriene c4 er <=> l-glutamate(1-) + leukotriene d4 er  (endoplasmic reticulum)
   Genes: Ggt5

19. cytochrome P450 4B1
   o2 + proton + nicotinamide adenine dinucleotide phosphate - reduced + arachidonic acid => h2o + nicotinamide adenine dinucleotide phosphate + 12-hydroxyeicosatetraenoate  (endoplasmic reticulum)
   Genes: (LOC100769255 and Por) or (LOC100754177 and Por) or (LOC100771787 and Por)

20. Prostaglandin G/H synthase
   2 o2 + proton + nicotinamide adenine dinucleotide phosphate - reduced + arachidonic acid => h2o + nicotinamide adenine dinucleotide phosphate + prostaglandin h2  (endoplasmic reticulum)
   Genes: Ptgs2 or Ptgs1

21. Thromboxane-A synthase, EC 5.3.99.5
   prostaglandin h2 => thromboxane a2  (endoplasmic reticulum)
   Genes: Tbxas1

22. Formation of Thromboxane B2
   h2o + thromboxane a2 <=> thromboxane b2  (endoplasmic reticulum)
   Genes: Slc27a5

23. RE3010
   nicotinamide adenine dinucleotide + leukotriene b4(1-) <=> proton + nicotinamide adenine dinucleotide - reduced + 12-oxo-leukotriene b4  (mitochondrion)
   Genes: LOC100771290

24. RE3432
   proton + nicotinamide adenine dinucleotide phosphate - reduced + 10,11-dihydro-12-oxo-ltb4 <=> nicotinamide adenine dinucleotide phosphate + 10,11-dihydro-12-epi-leukotriene b4  (mitochondrion)
   Genes: LOC100771290

25. RE3446
   coenzyme a + atp c10h12n5o13p3 + 10,11-dihydro-12-epi-leukotriene b4 <=> amp c10h12n5o7p + diphosphate + 10,11-dihydro-ltb4-coa  (mitochondrion)
   Genes: Acsl6 or Acsl5 or Acsl3 or Acsl1 or Acsl4

26. Long-Chain-Fatty-Acid Coenzyme A Ligase
   coenzyme a + atp c10h12n5o13p3 + 10,11-dihydro-leukotriene b4 <=> amp c10h12n5o7p + diphosphate + 10,11-dihydro-ltb4-coa  (mitochondrion)
   Genes: Acsl4 or Acsbg1 or Acsl3 or Acsbg2 or Slc27a2 or Acsl1 or Acsl6 or Acsl5

27. RE3432
   proton + nicotinamide adenine dinucleotide phosphate - reduced + 10,11-dihydro-12-oxo-ltb4 <=> nicotinamide adenine dinucleotide phosphate + 10,11-dihydro-12-epi-leukotriene b4  (peroxisome)
   Genes: LOC100771290

28. RE3446
   coenzyme a + atp c10h12n5o13p3 + 10,11-dihydro-12-epi-leukotriene b4 <=> diphosphate + amp c10h12n5o7p + 10,11-dihydro-ltb4-coa  (peroxisome)
   Genes: Acsl6 or Acsl3 or Acsl1 or Acsl4 or Slc27a2 or Acsl5

29. Long-Chain-Fatty-Acid Coenzyme A Ligase
   coenzyme a + atp c10h12n5o13p3 + 10,11-dihydro-leukotriene b4 <=> diphosphate + amp c10h12n5o7p + 10,11-dihydro-ltb4-coa  (peroxisome)
   Genes: Acsl4 or Acsbg1 or Acsl3 or Acsbg2 or Slc27a2 or Acsl1 or Acsl6 or Acsl5

30. RE3485
   o2 + 5,8,11,14,17-eicosapentenoic acid => 5-hydroperoxy-epa  (cytosol)

31. RE3493
   2 proton + 5-hydroperoxy-epa <=> h2o + 5-hepe; 5-hydroxyeicosapentaenoate  (cytosol)

32. RE3496
   pgh3 <=> prostaglandin e3  (cytosol)

33. RE3496
   pgh3 <=> prostaglandin e3  (nucleus)
   Genes: Ptges3

34. Carbonyl Reductase (NADPH)
   nicotinamide adenine dinucleotide phosphate + leukotriene b4(1-) => proton + nicotinamide adenine dinucleotide phosphate - reduced + 12-oxo-leukotriene b4  (mitochondrion)
   Genes: Cbr3

35. Carbonyl Reductase (NADPH)
   proton + nicotinamide adenine dinucleotide phosphate - reduced + 10,11-dihydro-12-oxo-ltb4 => nicotinamide adenine dinucleotide phosphate + 10,11-dihydro-leukotriene b4  (mitochondrion)
   Genes: Cbr3

36. Carbonyl Reductase (NADPH)
   proton + nicotinamide adenine dinucleotide phosphate - reduced + 10,11-dihydro-12-oxo-ltb4 => nicotinamide adenine dinucleotide phosphate + 10,11-dihydro-leukotriene b4  (peroxisome)
   Genes: Cbr3

37. NAD Dependent 11-Hydroxythromboxane B2 Dehydrogenase
   nicotinamide adenine dinucleotide + thromboxane-b2 => proton + nicotinamide adenine dinucleotide - reduced + 11-Dehydro-thromboxane B2  (cytosol)
   Genes: LOC100757658 or Aldh7a1 or Aldh9a1 or Aldh1b1

38. Carbonyl reductase [NADPH] 1, EC 1.1.1.189
   proton + nicotinamide adenine dinucleotide phosphate - reduced + prostaglandin e2 => nicotinamide adenine dinucleotide phosphate + prostaglandin f2alpha  (cytosol)
   Genes: Chcr2 or LOC100752270 or Chcr1 or LOC100753466

39. HMR 1325
   nicotinamide adenine dinucleotide + prostaglandin f2alpha => proton + nicotinamide adenine dinucleotide - reduced + prostaglandin h2  (cytosol)

40. Prostaglandin-E Synthase, EC 5.3.99.3
   prostaglandin h2 => prostaglandin e2  (cytosol)
   Genes: Ptges3

Subsystem: EICOSANOID METABOLISM